Protein degradation in Homo sapiens (part 2 of 2)
Subsystem of ecModel (SysBioChalmers/EnzymeConstrained_humanModels), a genome-scale metabolic model of Homo sapiens. It holds 120 reactions and 21 genes.

- apoA1 + 133 ATP + 133 H2O -> pmet_HMR_5284 in the lysosome. (arm), encoded by CTSA or CTSG or LGMN or CTSZ or CTSH or CTSC or CTSD or NAPSA or CTSL or CTSV or CTSK or CTSS or CTSB or TPP1 or CTSW or CTSF or CTSE or CTSO.
- 1.5632e-07 prot_P10619 [extracellular] + pmet_HMR_5284 [lysosome] -> 133 ADP [lysosome] + 23 alanine [lysosome] + 17 arginine [lysosome] + 5 asparagine [lysosome] + 16 aspartate [lysosome] + 30 glutamate [lysosome] + 19 glutamine [lysosome] + 11 glycine [lysosome] + 6 histidine [lysosome] + 41 leucine [lysosome] + 22 lysine [lysosome] + 4 methionine [lysosome] + 8 phenylalanine [lysosome] + 133 Pi [lysosome] + 10 proline [lysosome] + 16 serine [lysosome] + 12 threonine [lysosome] + 5 tryptophan [lysosome] + 7 tyrosine [lysosome] + 15 valine [lysosome]. (No1), encoded by CTSA.
- 2.7778e-06 prot_P08311 [extracellular] + pmet_HMR_5284 [lysosome] -> 133 ADP [lysosome] + 23 alanine [lysosome] + 17 arginine [lysosome] + 5 asparagine [lysosome] + 16 aspartate [lysosome] + 30 glutamate [lysosome] + 19 glutamine [lysosome] + 11 glycine [lysosome] + 6 histidine [lysosome] + 41 leucine [lysosome] + 22 lysine [lysosome] + 4 methionine [lysosome] + 8 phenylalanine [lysosome] + 133 Pi [lysosome] + 10 proline [lysosome] + 16 serine [lysosome] + 12 threonine [lysosome] + 5 tryptophan [lysosome] + 7 tyrosine [lysosome] + 15 valine [lysosome]. (No2), encoded by CTSG.
- 6.0386e-06 prot_Q99538 [extracellular] + pmet_HMR_5284 [lysosome] -> 133 ADP [lysosome] + 23 alanine [lysosome] + 17 arginine [lysosome] + 5 asparagine [lysosome] + 16 aspartate [lysosome] + 30 glutamate [lysosome] + 19 glutamine [lysosome] + 11 glycine [lysosome] + 6 histidine [lysosome] + 41 leucine [lysosome] + 22 lysine [lysosome] + 4 methionine [lysosome] + 8 phenylalanine [lysosome] + 133 Pi [lysosome] + 10 proline [lysosome] + 16 serine [lysosome] + 12 threonine [lysosome] + 5 tryptophan [lysosome] + 7 tyrosine [lysosome] + 15 valine [lysosome]. (No3), encoded by LGMN.
- 4.5687e-05 prot_Q9UBR2 [extracellular] + pmet_HMR_5284 [lysosome] -> 133 ADP [lysosome] + 23 alanine [lysosome] + 17 arginine [lysosome] + 5 asparagine [lysosome] + 16 aspartate [lysosome] + 30 glutamate [lysosome] + 19 glutamine [lysosome] + 11 glycine [lysosome] + 6 histidine [lysosome] + 41 leucine [lysosome] + 22 lysine [lysosome] + 4 methionine [lysosome] + 8 phenylalanine [lysosome] + 133 Pi [lysosome] + 10 proline [lysosome] + 16 serine [lysosome] + 12 threonine [lysosome] + 5 tryptophan [lysosome] + 7 tyrosine [lysosome] + 15 valine [lysosome]. (No4), encoded by CTSZ.
- 0.00010979 prot_P09668 [extracellular] + pmet_HMR_5284 [lysosome] -> 133 ADP [lysosome] + 23 alanine [lysosome] + 17 arginine [lysosome] + 5 asparagine [lysosome] + 16 aspartate [lysosome] + 30 glutamate [lysosome] + 19 glutamine [lysosome] + 11 glycine [lysosome] + 6 histidine [lysosome] + 41 leucine [lysosome] + 22 lysine [lysosome] + 4 methionine [lysosome] + 8 phenylalanine [lysosome] + 133 Pi [lysosome] + 10 proline [lysosome] + 16 serine [lysosome] + 12 threonine [lysosome] + 5 tryptophan [lysosome] + 7 tyrosine [lysosome] + 15 valine [lysosome]. (No5), encoded by CTSH.
- 9.4805e-07 prot_P53634 [extracellular] + pmet_HMR_5284 [lysosome] -> 133 ADP [lysosome] + 23 alanine [lysosome] + 17 arginine [lysosome] + 5 asparagine [lysosome] + 16 aspartate [lysosome] + 30 glutamate [lysosome] + 19 glutamine [lysosome] + 11 glycine [lysosome] + 6 histidine [lysosome] + 41 leucine [lysosome] + 22 lysine [lysosome] + 4 methionine [lysosome] + 8 phenylalanine [lysosome] + 133 Pi [lysosome] + 10 proline [lysosome] + 16 serine [lysosome] + 12 threonine [lysosome] + 5 tryptophan [lysosome] + 7 tyrosine [lysosome] + 15 valine [lysosome]. (No6), encoded by CTSC.
- 8.8464e-06 prot_P07339 [extracellular] + pmet_HMR_5284 [lysosome] -> 133 ADP [lysosome] + 23 alanine [lysosome] + 17 arginine [lysosome] + 5 asparagine [lysosome] + 16 aspartate [lysosome] + 30 glutamate [lysosome] + 19 glutamine [lysosome] + 11 glycine [lysosome] + 6 histidine [lysosome] + 41 leucine [lysosome] + 22 lysine [lysosome] + 4 methionine [lysosome] + 8 phenylalanine [lysosome] + 133 Pi [lysosome] + 10 proline [lysosome] + 16 serine [lysosome] + 12 threonine [lysosome] + 5 tryptophan [lysosome] + 7 tyrosine [lysosome] + 15 valine [lysosome]. (No7), encoded by CTSD.
- 7.716e-07 prot_O96009 [extracellular] + pmet_HMR_5284 [lysosome] -> 133 ADP [lysosome] + 23 alanine [lysosome] + 17 arginine [lysosome] + 5 asparagine [lysosome] + 16 aspartate [lysosome] + 30 glutamate [lysosome] + 19 glutamine [lysosome] + 11 glycine [lysosome] + 6 histidine [lysosome] + 41 leucine [lysosome] + 22 lysine [lysosome] + 4 methionine [lysosome] + 8 phenylalanine [lysosome] + 133 Pi [lysosome] + 10 proline [lysosome] + 16 serine [lysosome] + 12 threonine [lysosome] + 5 tryptophan [lysosome] + 7 tyrosine [lysosome] + 15 valine [lysosome]. (No8), encoded by NAPSA.
- 5.5556e-06 prot_P07711 [extracellular] + pmet_HMR_5284 [lysosome] -> 133 ADP [lysosome] + 23 alanine [lysosome] + 17 arginine [lysosome] + 5 asparagine [lysosome] + 16 aspartate [lysosome] + 30 glutamate [lysosome] + 19 glutamine [lysosome] + 11 glycine [lysosome] + 6 histidine [lysosome] + 41 leucine [lysosome] + 22 lysine [lysosome] + 4 methionine [lysosome] + 8 phenylalanine [lysosome] + 133 Pi [lysosome] + 10 proline [lysosome] + 16 serine [lysosome] + 12 threonine [lysosome] + 5 tryptophan [lysosome] + 7 tyrosine [lysosome] + 15 valine [lysosome]. (No9), encoded by CTSL.
- 1.7806e-06 prot_O60911 [extracellular] + pmet_HMR_5284 [lysosome] -> 133 ADP [lysosome] + 23 alanine [lysosome] + 17 arginine [lysosome] + 5 asparagine [lysosome] + 16 aspartate [lysosome] + 30 glutamate [lysosome] + 19 glutamine [lysosome] + 11 glycine [lysosome] + 6 histidine [lysosome] + 41 leucine [lysosome] + 22 lysine [lysosome] + 4 methionine [lysosome] + 8 phenylalanine [lysosome] + 133 Pi [lysosome] + 10 proline [lysosome] + 16 serine [lysosome] + 12 threonine [lysosome] + 5 tryptophan [lysosome] + 7 tyrosine [lysosome] + 15 valine [lysosome]. (No10), encoded by CTSV.
- 3.0525e-06 prot_P43235 [extracellular] + pmet_HMR_5284 [lysosome] -> 133 ADP [lysosome] + 23 alanine [lysosome] + 17 arginine [lysosome] + 5 asparagine [lysosome] + 16 aspartate [lysosome] + 30 glutamate [lysosome] + 19 glutamine [lysosome] + 11 glycine [lysosome] + 6 histidine [lysosome] + 41 leucine [lysosome] + 22 lysine [lysosome] + 4 methionine [lysosome] + 8 phenylalanine [lysosome] + 133 Pi [lysosome] + 10 proline [lysosome] + 16 serine [lysosome] + 12 threonine [lysosome] + 5 tryptophan [lysosome] + 7 tyrosine [lysosome] + 15 valine [lysosome]. (No11), encoded by CTSK.
- 6.3131e-06 prot_P25774 [extracellular] + pmet_HMR_5284 [lysosome] -> 133 ADP [lysosome] + 23 alanine [lysosome] + 17 arginine [lysosome] + 5 asparagine [lysosome] + 16 aspartate [lysosome] + 30 glutamate [lysosome] + 19 glutamine [lysosome] + 11 glycine [lysosome] + 6 histidine [lysosome] + 41 leucine [lysosome] + 22 lysine [lysosome] + 4 methionine [lysosome] + 8 phenylalanine [lysosome] + 133 Pi [lysosome] + 10 proline [lysosome] + 16 serine [lysosome] + 12 threonine [lysosome] + 5 tryptophan [lysosome] + 7 tyrosine [lysosome] + 15 valine [lysosome]. (No12), encoded by CTSS.
- 7.6313e-07 prot_P07858 [extracellular] + pmet_HMR_5284 [lysosome] -> 133 ADP [lysosome] + 23 alanine [lysosome] + 17 arginine [lysosome] + 5 asparagine [lysosome] + 16 aspartate [lysosome] + 30 glutamate [lysosome] + 19 glutamine [lysosome] + 11 glycine [lysosome] + 6 histidine [lysosome] + 41 leucine [lysosome] + 22 lysine [lysosome] + 4 methionine [lysosome] + 8 phenylalanine [lysosome] + 133 Pi [lysosome] + 10 proline [lysosome] + 16 serine [lysosome] + 12 threonine [lysosome] + 5 tryptophan [lysosome] + 7 tyrosine [lysosome] + 15 valine [lysosome]. (No13), encoded by CTSB.
- 6.6677e-06 prot_O14773 [extracellular] + pmet_HMR_5284 [lysosome] -> 133 ADP [lysosome] + 23 alanine [lysosome] + 17 arginine [lysosome] + 5 asparagine [lysosome] + 16 aspartate [lysosome] + 30 glutamate [lysosome] + 19 glutamine [lysosome] + 11 glycine [lysosome] + 6 histidine [lysosome] + 41 leucine [lysosome] + 22 lysine [lysosome] + 4 methionine [lysosome] + 8 phenylalanine [lysosome] + 133 Pi [lysosome] + 10 proline [lysosome] + 16 serine [lysosome] + 12 threonine [lysosome] + 5 tryptophan [lysosome] + 7 tyrosine [lysosome] + 15 valine [lysosome]. (No14), encoded by TPP1.
- 7.6313e-07 prot_P56202 [extracellular] + pmet_HMR_5284 [lysosome] -> 133 ADP [lysosome] + 23 alanine [lysosome] + 17 arginine [lysosome] + 5 asparagine [lysosome] + 16 aspartate [lysosome] + 30 glutamate [lysosome] + 19 glutamine [lysosome] + 11 glycine [lysosome] + 6 histidine [lysosome] + 41 leucine [lysosome] + 22 lysine [lysosome] + 4 methionine [lysosome] + 8 phenylalanine [lysosome] + 133 Pi [lysosome] + 10 proline [lysosome] + 16 serine [lysosome] + 12 threonine [lysosome] + 5 tryptophan [lysosome] + 7 tyrosine [lysosome] + 15 valine [lysosome]. (No15), encoded by CTSW.
- 9.5785e-05 prot_Q9UBX1 [extracellular] + pmet_HMR_5284 [lysosome] -> 133 ADP [lysosome] + 23 alanine [lysosome] + 17 arginine [lysosome] + 5 asparagine [lysosome] + 16 aspartate [lysosome] + 30 glutamate [lysosome] + 19 glutamine [lysosome] + 11 glycine [lysosome] + 6 histidine [lysosome] + 41 leucine [lysosome] + 22 lysine [lysosome] + 4 methionine [lysosome] + 8 phenylalanine [lysosome] + 133 Pi [lysosome] + 10 proline [lysosome] + 16 serine [lysosome] + 12 threonine [lysosome] + 5 tryptophan [lysosome] + 7 tyrosine [lysosome] + 15 valine [lysosome]. (No16), encoded by CTSF.
- 7.716e-07 prot_P14091 [extracellular] + pmet_HMR_5284 [lysosome] -> 133 ADP [lysosome] + 23 alanine [lysosome] + 17 arginine [lysosome] + 5 asparagine [lysosome] + 16 aspartate [lysosome] + 30 glutamate [lysosome] + 19 glutamine [lysosome] + 11 glycine [lysosome] + 6 histidine [lysosome] + 41 leucine [lysosome] + 22 lysine [lysosome] + 4 methionine [lysosome] + 8 phenylalanine [lysosome] + 133 Pi [lysosome] + 10 proline [lysosome] + 16 serine [lysosome] + 12 threonine [lysosome] + 5 tryptophan [lysosome] + 7 tyrosine [lysosome] + 15 valine [lysosome]. (No17), encoded by CTSE.
- 7.6313e-07 prot_P43234 [extracellular] + pmet_HMR_5284 [lysosome] -> 133 ADP [lysosome] + 23 alanine [lysosome] + 17 arginine [lysosome] + 5 asparagine [lysosome] + 16 aspartate [lysosome] + 30 glutamate [lysosome] + 19 glutamine [lysosome] + 11 glycine [lysosome] + 6 histidine [lysosome] + 41 leucine [lysosome] + 22 lysine [lysosome] + 4 methionine [lysosome] + 8 phenylalanine [lysosome] + 133 Pi [lysosome] + 10 proline [lysosome] + 16 serine [lysosome] + 12 threonine [lysosome] + 5 tryptophan [lysosome] + 7 tyrosine [lysosome] + 15 valine [lysosome]. (No18), encoded by CTSO.
- 96 ATP + GM2A + 96 H2O -> pmet_HMR_5286 in the lysosome. (arm), encoded by CTSA or CTSG or LGMN or CTSZ or CTSH or CTSC or CTSD or NAPSA or CTSL or CTSV or CTSK or CTSS or CTSB or TPP1 or CTSW or CTSF or CTSE or CTSO.
- 1.5632e-07 prot_P10619 [extracellular] + pmet_HMR_5286 [lysosome] -> 96 ADP [lysosome] + 10 alanine [lysosome] + 4 arginine [lysosome] + 3 asparagine [lysosome] + 9 aspartate [lysosome] + 8 cysteine [lysosome] + 11 glutamate [lysosome] + 4 glutamine [lysosome] + 13 glycine [lysosome] + 3 histidine [lysosome] + 12 isoleucine [lysosome] + 28 leucine [lysosome] + 11 lysine [lysosome] + 4 methionine [lysosome] + 5 phenylalanine [lysosome] + 96 Pi [lysosome] + 19 proline [lysosome] + 20 serine [lysosome] + 10 threonine [lysosome] + 3 tryptophan [lysosome] + 4 tyrosine [lysosome] + 12 valine [lysosome]. (No1), encoded by CTSA.
- 2.7778e-06 prot_P08311 [extracellular] + pmet_HMR_5286 [lysosome] -> 96 ADP [lysosome] + 10 alanine [lysosome] + 4 arginine [lysosome] + 3 asparagine [lysosome] + 9 aspartate [lysosome] + 8 cysteine [lysosome] + 11 glutamate [lysosome] + 4 glutamine [lysosome] + 13 glycine [lysosome] + 3 histidine [lysosome] + 12 isoleucine [lysosome] + 28 leucine [lysosome] + 11 lysine [lysosome] + 4 methionine [lysosome] + 5 phenylalanine [lysosome] + 96 Pi [lysosome] + 19 proline [lysosome] + 20 serine [lysosome] + 10 threonine [lysosome] + 3 tryptophan [lysosome] + 4 tyrosine [lysosome] + 12 valine [lysosome]. (No2), encoded by CTSG.
- 6.0386e-06 prot_Q99538 [extracellular] + pmet_HMR_5286 [lysosome] -> 96 ADP [lysosome] + 10 alanine [lysosome] + 4 arginine [lysosome] + 3 asparagine [lysosome] + 9 aspartate [lysosome] + 8 cysteine [lysosome] + 11 glutamate [lysosome] + 4 glutamine [lysosome] + 13 glycine [lysosome] + 3 histidine [lysosome] + 12 isoleucine [lysosome] + 28 leucine [lysosome] + 11 lysine [lysosome] + 4 methionine [lysosome] + 5 phenylalanine [lysosome] + 96 Pi [lysosome] + 19 proline [lysosome] + 20 serine [lysosome] + 10 threonine [lysosome] + 3 tryptophan [lysosome] + 4 tyrosine [lysosome] + 12 valine [lysosome]. (No3), encoded by LGMN.
- 4.5687e-05 prot_Q9UBR2 [extracellular] + pmet_HMR_5286 [lysosome] -> 96 ADP [lysosome] + 10 alanine [lysosome] + 4 arginine [lysosome] + 3 asparagine [lysosome] + 9 aspartate [lysosome] + 8 cysteine [lysosome] + 11 glutamate [lysosome] + 4 glutamine [lysosome] + 13 glycine [lysosome] + 3 histidine [lysosome] + 12 isoleucine [lysosome] + 28 leucine [lysosome] + 11 lysine [lysosome] + 4 methionine [lysosome] + 5 phenylalanine [lysosome] + 96 Pi [lysosome] + 19 proline [lysosome] + 20 serine [lysosome] + 10 threonine [lysosome] + 3 tryptophan [lysosome] + 4 tyrosine [lysosome] + 12 valine [lysosome]. (No4), encoded by CTSZ.
- 0.00010979 prot_P09668 [extracellular] + pmet_HMR_5286 [lysosome] -> 96 ADP [lysosome] + 10 alanine [lysosome] + 4 arginine [lysosome] + 3 asparagine [lysosome] + 9 aspartate [lysosome] + 8 cysteine [lysosome] + 11 glutamate [lysosome] + 4 glutamine [lysosome] + 13 glycine [lysosome] + 3 histidine [lysosome] + 12 isoleucine [lysosome] + 28 leucine [lysosome] + 11 lysine [lysosome] + 4 methionine [lysosome] + 5 phenylalanine [lysosome] + 96 Pi [lysosome] + 19 proline [lysosome] + 20 serine [lysosome] + 10 threonine [lysosome] + 3 tryptophan [lysosome] + 4 tyrosine [lysosome] + 12 valine [lysosome]. (No5), encoded by CTSH.
- 9.4805e-07 prot_P53634 [extracellular] + pmet_HMR_5286 [lysosome] -> 96 ADP [lysosome] + 10 alanine [lysosome] + 4 arginine [lysosome] + 3 asparagine [lysosome] + 9 aspartate [lysosome] + 8 cysteine [lysosome] + 11 glutamate [lysosome] + 4 glutamine [lysosome] + 13 glycine [lysosome] + 3 histidine [lysosome] + 12 isoleucine [lysosome] + 28 leucine [lysosome] + 11 lysine [lysosome] + 4 methionine [lysosome] + 5 phenylalanine [lysosome] + 96 Pi [lysosome] + 19 proline [lysosome] + 20 serine [lysosome] + 10 threonine [lysosome] + 3 tryptophan [lysosome] + 4 tyrosine [lysosome] + 12 valine [lysosome]. (No6), encoded by CTSC.
- 8.8464e-06 prot_P07339 [extracellular] + pmet_HMR_5286 [lysosome] -> 96 ADP [lysosome] + 10 alanine [lysosome] + 4 arginine [lysosome] + 3 asparagine [lysosome] + 9 aspartate [lysosome] + 8 cysteine [lysosome] + 11 glutamate [lysosome] + 4 glutamine [lysosome] + 13 glycine [lysosome] + 3 histidine [lysosome] + 12 isoleucine [lysosome] + 28 leucine [lysosome] + 11 lysine [lysosome] + 4 methionine [lysosome] + 5 phenylalanine [lysosome] + 96 Pi [lysosome] + 19 proline [lysosome] + 20 serine [lysosome] + 10 threonine [lysosome] + 3 tryptophan [lysosome] + 4 tyrosine [lysosome] + 12 valine [lysosome]. (No7), encoded by CTSD.
- 7.716e-07 prot_O96009 [extracellular] + pmet_HMR_5286 [lysosome] -> 96 ADP [lysosome] + 10 alanine [lysosome] + 4 arginine [lysosome] + 3 asparagine [lysosome] + 9 aspartate [lysosome] + 8 cysteine [lysosome] + 11 glutamate [lysosome] + 4 glutamine [lysosome] + 13 glycine [lysosome] + 3 histidine [lysosome] + 12 isoleucine [lysosome] + 28 leucine [lysosome] + 11 lysine [lysosome] + 4 methionine [lysosome] + 5 phenylalanine [lysosome] + 96 Pi [lysosome] + 19 proline [lysosome] + 20 serine [lysosome] + 10 threonine [lysosome] + 3 tryptophan [lysosome] + 4 tyrosine [lysosome] + 12 valine [lysosome]. (No8), encoded by NAPSA.
- 5.5556e-06 prot_P07711 [extracellular] + pmet_HMR_5286 [lysosome] -> 96 ADP [lysosome] + 10 alanine [lysosome] + 4 arginine [lysosome] + 3 asparagine [lysosome] + 9 aspartate [lysosome] + 8 cysteine [lysosome] + 11 glutamate [lysosome] + 4 glutamine [lysosome] + 13 glycine [lysosome] + 3 histidine [lysosome] + 12 isoleucine [lysosome] + 28 leucine [lysosome] + 11 lysine [lysosome] + 4 methionine [lysosome] + 5 phenylalanine [lysosome] + 96 Pi [lysosome] + 19 proline [lysosome] + 20 serine [lysosome] + 10 threonine [lysosome] + 3 tryptophan [lysosome] + 4 tyrosine [lysosome] + 12 valine [lysosome]. (No9), encoded by CTSL.
- 1.7806e-06 prot_O60911 [extracellular] + pmet_HMR_5286 [lysosome] -> 96 ADP [lysosome] + 10 alanine [lysosome] + 4 arginine [lysosome] + 3 asparagine [lysosome] + 9 aspartate [lysosome] + 8 cysteine [lysosome] + 11 glutamate [lysosome] + 4 glutamine [lysosome] + 13 glycine [lysosome] + 3 histidine [lysosome] + 12 isoleucine [lysosome] + 28 leucine [lysosome] + 11 lysine [lysosome] + 4 methionine [lysosome] + 5 phenylalanine [lysosome] + 96 Pi [lysosome] + 19 proline [lysosome] + 20 serine [lysosome] + 10 threonine [lysosome] + 3 tryptophan [lysosome] + 4 tyrosine [lysosome] + 12 valine [lysosome]. (No10), encoded by CTSV.
- 3.0525e-06 prot_P43235 [extracellular] + pmet_HMR_5286 [lysosome] -> 96 ADP [lysosome] + 10 alanine [lysosome] + 4 arginine [lysosome] + 3 asparagine [lysosome] + 9 aspartate [lysosome] + 8 cysteine [lysosome] + 11 glutamate [lysosome] + 4 glutamine [lysosome] + 13 glycine [lysosome] + 3 histidine [lysosome] + 12 isoleucine [lysosome] + 28 leucine [lysosome] + 11 lysine [lysosome] + 4 methionine [lysosome] + 5 phenylalanine [lysosome] + 96 Pi [lysosome] + 19 proline [lysosome] + 20 serine [lysosome] + 10 threonine [lysosome] + 3 tryptophan [lysosome] + 4 tyrosine [lysosome] + 12 valine [lysosome]. (No11), encoded by CTSK.
- 6.3131e-06 prot_P25774 [extracellular] + pmet_HMR_5286 [lysosome] -> 96 ADP [lysosome] + 10 alanine [lysosome] + 4 arginine [lysosome] + 3 asparagine [lysosome] + 9 aspartate [lysosome] + 8 cysteine [lysosome] + 11 glutamate [lysosome] + 4 glutamine [lysosome] + 13 glycine [lysosome] + 3 histidine [lysosome] + 12 isoleucine [lysosome] + 28 leucine [lysosome] + 11 lysine [lysosome] + 4 methionine [lysosome] + 5 phenylalanine [lysosome] + 96 Pi [lysosome] + 19 proline [lysosome] + 20 serine [lysosome] + 10 threonine [lysosome] + 3 tryptophan [lysosome] + 4 tyrosine [lysosome] + 12 valine [lysosome]. (No12), encoded by CTSS.
- 7.6313e-07 prot_P07858 [extracellular] + pmet_HMR_5286 [lysosome] -> 96 ADP [lysosome] + 10 alanine [lysosome] + 4 arginine [lysosome] + 3 asparagine [lysosome] + 9 aspartate [lysosome] + 8 cysteine [lysosome] + 11 glutamate [lysosome] + 4 glutamine [lysosome] + 13 glycine [lysosome] + 3 histidine [lysosome] + 12 isoleucine [lysosome] + 28 leucine [lysosome] + 11 lysine [lysosome] + 4 methionine [lysosome] + 5 phenylalanine [lysosome] + 96 Pi [lysosome] + 19 proline [lysosome] + 20 serine [lysosome] + 10 threonine [lysosome] + 3 tryptophan [lysosome] + 4 tyrosine [lysosome] + 12 valine [lysosome]. (No13), encoded by CTSB.
- 6.6677e-06 prot_O14773 [extracellular] + pmet_HMR_5286 [lysosome] -> 96 ADP [lysosome] + 10 alanine [lysosome] + 4 arginine [lysosome] + 3 asparagine [lysosome] + 9 aspartate [lysosome] + 8 cysteine [lysosome] + 11 glutamate [lysosome] + 4 glutamine [lysosome] + 13 glycine [lysosome] + 3 histidine [lysosome] + 12 isoleucine [lysosome] + 28 leucine [lysosome] + 11 lysine [lysosome] + 4 methionine [lysosome] + 5 phenylalanine [lysosome] + 96 Pi [lysosome] + 19 proline [lysosome] + 20 serine [lysosome] + 10 threonine [lysosome] + 3 tryptophan [lysosome] + 4 tyrosine [lysosome] + 12 valine [lysosome]. (No14), encoded by TPP1.
- 7.6313e-07 prot_P56202 [extracellular] + pmet_HMR_5286 [lysosome] -> 96 ADP [lysosome] + 10 alanine [lysosome] + 4 arginine [lysosome] + 3 asparagine [lysosome] + 9 aspartate [lysosome] + 8 cysteine [lysosome] + 11 glutamate [lysosome] + 4 glutamine [lysosome] + 13 glycine [lysosome] + 3 histidine [lysosome] + 12 isoleucine [lysosome] + 28 leucine [lysosome] + 11 lysine [lysosome] + 4 methionine [lysosome] + 5 phenylalanine [lysosome] + 96 Pi [lysosome] + 19 proline [lysosome] + 20 serine [lysosome] + 10 threonine [lysosome] + 3 tryptophan [lysosome] + 4 tyrosine [lysosome] + 12 valine [lysosome]. (No15), encoded by CTSW.
- 9.5785e-05 prot_Q9UBX1 [extracellular] + pmet_HMR_5286 [lysosome] -> 96 ADP [lysosome] + 10 alanine [lysosome] + 4 arginine [lysosome] + 3 asparagine [lysosome] + 9 aspartate [lysosome] + 8 cysteine [lysosome] + 11 glutamate [lysosome] + 4 glutamine [lysosome] + 13 glycine [lysosome] + 3 histidine [lysosome] + 12 isoleucine [lysosome] + 28 leucine [lysosome] + 11 lysine [lysosome] + 4 methionine [lysosome] + 5 phenylalanine [lysosome] + 96 Pi [lysosome] + 19 proline [lysosome] + 20 serine [lysosome] + 10 threonine [lysosome] + 3 tryptophan [lysosome] + 4 tyrosine [lysosome] + 12 valine [lysosome]. (No16), encoded by CTSF.
- 7.716e-07 prot_P14091 [extracellular] + pmet_HMR_5286 [lysosome] -> 96 ADP [lysosome] + 10 alanine [lysosome] + 4 arginine [lysosome] + 3 asparagine [lysosome] + 9 aspartate [lysosome] + 8 cysteine [lysosome] + 11 glutamate [lysosome] + 4 glutamine [lysosome] + 13 glycine [lysosome] + 3 histidine [lysosome] + 12 isoleucine [lysosome] + 28 leucine [lysosome] + 11 lysine [lysosome] + 4 methionine [lysosome] + 5 phenylalanine [lysosome] + 96 Pi [lysosome] + 19 proline [lysosome] + 20 serine [lysosome] + 10 threonine [lysosome] + 3 tryptophan [lysosome] + 4 tyrosine [lysosome] + 12 valine [lysosome]. (No17), encoded by CTSE.
- 7.6313e-07 prot_P43234 [extracellular] + pmet_HMR_5286 [lysosome] -> 96 ADP [lysosome] + 10 alanine [lysosome] + 4 arginine [lysosome] + 3 asparagine [lysosome] + 9 aspartate [lysosome] + 8 cysteine [lysosome] + 11 glutamate [lysosome] + 4 glutamine [lysosome] + 13 glycine [lysosome] + 3 histidine [lysosome] + 12 isoleucine [lysosome] + 28 leucine [lysosome] + 11 lysine [lysosome] + 4 methionine [lysosome] + 5 phenylalanine [lysosome] + 96 Pi [lysosome] + 19 proline [lysosome] + 20 serine [lysosome] + 10 threonine [lysosome] + 3 tryptophan [lysosome] + 4 tyrosine [lysosome] + 12 valine [lysosome]. (No18), encoded by CTSO.
- apocytochrome-C + 162 ATP + 162 H2O -> pmet_HMR_5287 in the lysosome. (arm), encoded by CTSA or CTSG or LGMN or CTSZ or CTSH or CTSC or CTSD or NAPSA or CTSL or CTSV or CTSK or CTSS or CTSB or TPP1 or CTSW or CTSF or CTSE or CTSO.
- 1.5632e-07 prot_P10619 [extracellular] + pmet_HMR_5287 [lysosome] -> 162 ADP [lysosome] + 38 alanine [lysosome] + 23 arginine [lysosome] + 5 asparagine [lysosome] + 14 aspartate [lysosome] + 6 cysteine [lysosome] + 15 glutamate [lysosome] + 7 glutamine [lysosome] + 28 glycine [lysosome] + 10 histidine [lysosome] + 6 isoleucine [lysosome] + 37 leucine [lysosome] + 14 lysine [lysosome] + 14 methionine [lysosome] + 10 phenylalanine [lysosome] + 162 Pi [lysosome] + 26 proline [lysosome] + 25 serine [lysosome] + 10 threonine [lysosome] + 3 tryptophan [lysosome] + 14 tyrosine [lysosome] + 20 valine [lysosome]. (No1), encoded by CTSA.
- 2.7778e-06 prot_P08311 [extracellular] + pmet_HMR_5287 [lysosome] -> 162 ADP [lysosome] + 38 alanine [lysosome] + 23 arginine [lysosome] + 5 asparagine [lysosome] + 14 aspartate [lysosome] + 6 cysteine [lysosome] + 15 glutamate [lysosome] + 7 glutamine [lysosome] + 28 glycine [lysosome] + 10 histidine [lysosome] + 6 isoleucine [lysosome] + 37 leucine [lysosome] + 14 lysine [lysosome] + 14 methionine [lysosome] + 10 phenylalanine [lysosome] + 162 Pi [lysosome] + 26 proline [lysosome] + 25 serine [lysosome] + 10 threonine [lysosome] + 3 tryptophan [lysosome] + 14 tyrosine [lysosome] + 20 valine [lysosome]. (No2), encoded by CTSG.
- 6.0386e-06 prot_Q99538 [extracellular] + pmet_HMR_5287 [lysosome] -> 162 ADP [lysosome] + 38 alanine [lysosome] + 23 arginine [lysosome] + 5 asparagine [lysosome] + 14 aspartate [lysosome] + 6 cysteine [lysosome] + 15 glutamate [lysosome] + 7 glutamine [lysosome] + 28 glycine [lysosome] + 10 histidine [lysosome] + 6 isoleucine [lysosome] + 37 leucine [lysosome] + 14 lysine [lysosome] + 14 methionine [lysosome] + 10 phenylalanine [lysosome] + 162 Pi [lysosome] + 26 proline [lysosome] + 25 serine [lysosome] + 10 threonine [lysosome] + 3 tryptophan [lysosome] + 14 tyrosine [lysosome] + 20 valine [lysosome]. (No3), encoded by LGMN.
- 4.5687e-05 prot_Q9UBR2 [extracellular] + pmet_HMR_5287 [lysosome] -> 162 ADP [lysosome] + 38 alanine [lysosome] + 23 arginine [lysosome] + 5 asparagine [lysosome] + 14 aspartate [lysosome] + 6 cysteine [lysosome] + 15 glutamate [lysosome] + 7 glutamine [lysosome] + 28 glycine [lysosome] + 10 histidine [lysosome] + 6 isoleucine [lysosome] + 37 leucine [lysosome] + 14 lysine [lysosome] + 14 methionine [lysosome] + 10 phenylalanine [lysosome] + 162 Pi [lysosome] + 26 proline [lysosome] + 25 serine [lysosome] + 10 threonine [lysosome] + 3 tryptophan [lysosome] + 14 tyrosine [lysosome] + 20 valine [lysosome]. (No4), encoded by CTSZ.
- 0.00010979 prot_P09668 [extracellular] + pmet_HMR_5287 [lysosome] -> 162 ADP [lysosome] + 38 alanine [lysosome] + 23 arginine [lysosome] + 5 asparagine [lysosome] + 14 aspartate [lysosome] + 6 cysteine [lysosome] + 15 glutamate [lysosome] + 7 glutamine [lysosome] + 28 glycine [lysosome] + 10 histidine [lysosome] + 6 isoleucine [lysosome] + 37 leucine [lysosome] + 14 lysine [lysosome] + 14 methionine [lysosome] + 10 phenylalanine [lysosome] + 162 Pi [lysosome] + 26 proline [lysosome] + 25 serine [lysosome] + 10 threonine [lysosome] + 3 tryptophan [lysosome] + 14 tyrosine [lysosome] + 20 valine [lysosome]. (No5), encoded by CTSH.
- 9.4805e-07 prot_P53634 [extracellular] + pmet_HMR_5287 [lysosome] -> 162 ADP [lysosome] + 38 alanine [lysosome] + 23 arginine [lysosome] + 5 asparagine [lysosome] + 14 aspartate [lysosome] + 6 cysteine [lysosome] + 15 glutamate [lysosome] + 7 glutamine [lysosome] + 28 glycine [lysosome] + 10 histidine [lysosome] + 6 isoleucine [lysosome] + 37 leucine [lysosome] + 14 lysine [lysosome] + 14 methionine [lysosome] + 10 phenylalanine [lysosome] + 162 Pi [lysosome] + 26 proline [lysosome] + 25 serine [lysosome] + 10 threonine [lysosome] + 3 tryptophan [lysosome] + 14 tyrosine [lysosome] + 20 valine [lysosome]. (No6), encoded by CTSC.
- 8.8464e-06 prot_P07339 [extracellular] + pmet_HMR_5287 [lysosome] -> 162 ADP [lysosome] + 38 alanine [lysosome] + 23 arginine [lysosome] + 5 asparagine [lysosome] + 14 aspartate [lysosome] + 6 cysteine [lysosome] + 15 glutamate [lysosome] + 7 glutamine [lysosome] + 28 glycine [lysosome] + 10 histidine [lysosome] + 6 isoleucine [lysosome] + 37 leucine [lysosome] + 14 lysine [lysosome] + 14 methionine [lysosome] + 10 phenylalanine [lysosome] + 162 Pi [lysosome] + 26 proline [lysosome] + 25 serine [lysosome] + 10 threonine [lysosome] + 3 tryptophan [lysosome] + 14 tyrosine [lysosome] + 20 valine [lysosome]. (No7), encoded by CTSD.
- 7.716e-07 prot_O96009 [extracellular] + pmet_HMR_5287 [lysosome] -> 162 ADP [lysosome] + 38 alanine [lysosome] + 23 arginine [lysosome] + 5 asparagine [lysosome] + 14 aspartate [lysosome] + 6 cysteine [lysosome] + 15 glutamate [lysosome] + 7 glutamine [lysosome] + 28 glycine [lysosome] + 10 histidine [lysosome] + 6 isoleucine [lysosome] + 37 leucine [lysosome] + 14 lysine [lysosome] + 14 methionine [lysosome] + 10 phenylalanine [lysosome] + 162 Pi [lysosome] + 26 proline [lysosome] + 25 serine [lysosome] + 10 threonine [lysosome] + 3 tryptophan [lysosome] + 14 tyrosine [lysosome] + 20 valine [lysosome]. (No8), encoded by NAPSA.
- 5.5556e-06 prot_P07711 [extracellular] + pmet_HMR_5287 [lysosome] -> 162 ADP [lysosome] + 38 alanine [lysosome] + 23 arginine [lysosome] + 5 asparagine [lysosome] + 14 aspartate [lysosome] + 6 cysteine [lysosome] + 15 glutamate [lysosome] + 7 glutamine [lysosome] + 28 glycine [lysosome] + 10 histidine [lysosome] + 6 isoleucine [lysosome] + 37 leucine [lysosome] + 14 lysine [lysosome] + 14 methionine [lysosome] + 10 phenylalanine [lysosome] + 162 Pi [lysosome] + 26 proline [lysosome] + 25 serine [lysosome] + 10 threonine [lysosome] + 3 tryptophan [lysosome] + 14 tyrosine [lysosome] + 20 valine [lysosome]. (No9), encoded by CTSL.
- 1.7806e-06 prot_O60911 [extracellular] + pmet_HMR_5287 [lysosome] -> 162 ADP [lysosome] + 38 alanine [lysosome] + 23 arginine [lysosome] + 5 asparagine [lysosome] + 14 aspartate [lysosome] + 6 cysteine [lysosome] + 15 glutamate [lysosome] + 7 glutamine [lysosome] + 28 glycine [lysosome] + 10 histidine [lysosome] + 6 isoleucine [lysosome] + 37 leucine [lysosome] + 14 lysine [lysosome] + 14 methionine [lysosome] + 10 phenylalanine [lysosome] + 162 Pi [lysosome] + 26 proline [lysosome] + 25 serine [lysosome] + 10 threonine [lysosome] + 3 tryptophan [lysosome] + 14 tyrosine [lysosome] + 20 valine [lysosome]. (No10), encoded by CTSV.
- 3.0525e-06 prot_P43235 [extracellular] + pmet_HMR_5287 [lysosome] -> 162 ADP [lysosome] + 38 alanine [lysosome] + 23 arginine [lysosome] + 5 asparagine [lysosome] + 14 aspartate [lysosome] + 6 cysteine [lysosome] + 15 glutamate [lysosome] + 7 glutamine [lysosome] + 28 glycine [lysosome] + 10 histidine [lysosome] + 6 isoleucine [lysosome] + 37 leucine [lysosome] + 14 lysine [lysosome] + 14 methionine [lysosome] + 10 phenylalanine [lysosome] + 162 Pi [lysosome] + 26 proline [lysosome] + 25 serine [lysosome] + 10 threonine [lysosome] + 3 tryptophan [lysosome] + 14 tyrosine [lysosome] + 20 valine [lysosome]. (No11), encoded by CTSK.
- 6.3131e-06 prot_P25774 [extracellular] + pmet_HMR_5287 [lysosome] -> 162 ADP [lysosome] + 38 alanine [lysosome] + 23 arginine [lysosome] + 5 asparagine [lysosome] + 14 aspartate [lysosome] + 6 cysteine [lysosome] + 15 glutamate [lysosome] + 7 glutamine [lysosome] + 28 glycine [lysosome] + 10 histidine [lysosome] + 6 isoleucine [lysosome] + 37 leucine [lysosome] + 14 lysine [lysosome] + 14 methionine [lysosome] + 10 phenylalanine [lysosome] + 162 Pi [lysosome] + 26 proline [lysosome] + 25 serine [lysosome] + 10 threonine [lysosome] + 3 tryptophan [lysosome] + 14 tyrosine [lysosome] + 20 valine [lysosome]. (No12), encoded by CTSS.
- 7.6313e-07 prot_P07858 [extracellular] + pmet_HMR_5287 [lysosome] -> 162 ADP [lysosome] + 38 alanine [lysosome] + 23 arginine [lysosome] + 5 asparagine [lysosome] + 14 aspartate [lysosome] + 6 cysteine [lysosome] + 15 glutamate [lysosome] + 7 glutamine [lysosome] + 28 glycine [lysosome] + 10 histidine [lysosome] + 6 isoleucine [lysosome] + 37 leucine [lysosome] + 14 lysine [lysosome] + 14 methionine [lysosome] + 10 phenylalanine [lysosome] + 162 Pi [lysosome] + 26 proline [lysosome] + 25 serine [lysosome] + 10 threonine [lysosome] + 3 tryptophan [lysosome] + 14 tyrosine [lysosome] + 20 valine [lysosome]. (No13), encoded by CTSB.
- 6.6677e-06 prot_O14773 [extracellular] + pmet_HMR_5287 [lysosome] -> 162 ADP [lysosome] + 38 alanine [lysosome] + 23 arginine [lysosome] + 5 asparagine [lysosome] + 14 aspartate [lysosome] + 6 cysteine [lysosome] + 15 glutamate [lysosome] + 7 glutamine [lysosome] + 28 glycine [lysosome] + 10 histidine [lysosome] + 6 isoleucine [lysosome] + 37 leucine [lysosome] + 14 lysine [lysosome] + 14 methionine [lysosome] + 10 phenylalanine [lysosome] + 162 Pi [lysosome] + 26 proline [lysosome] + 25 serine [lysosome] + 10 threonine [lysosome] + 3 tryptophan [lysosome] + 14 tyrosine [lysosome] + 20 valine [lysosome]. (No14), encoded by TPP1.
- 7.6313e-07 prot_P56202 [extracellular] + pmet_HMR_5287 [lysosome] -> 162 ADP [lysosome] + 38 alanine [lysosome] + 23 arginine [lysosome] + 5 asparagine [lysosome] + 14 aspartate [lysosome] + 6 cysteine [lysosome] + 15 glutamate [lysosome] + 7 glutamine [lysosome] + 28 glycine [lysosome] + 10 histidine [lysosome] + 6 isoleucine [lysosome] + 37 leucine [lysosome] + 14 lysine [lysosome] + 14 methionine [lysosome] + 10 phenylalanine [lysosome] + 162 Pi [lysosome] + 26 proline [lysosome] + 25 serine [lysosome] + 10 threonine [lysosome] + 3 tryptophan [lysosome] + 14 tyrosine [lysosome] + 20 valine [lysosome]. (No15), encoded by CTSW.
- 9.5785e-05 prot_Q9UBX1 [extracellular] + pmet_HMR_5287 [lysosome] -> 162 ADP [lysosome] + 38 alanine [lysosome] + 23 arginine [lysosome] + 5 asparagine [lysosome] + 14 aspartate [lysosome] + 6 cysteine [lysosome] + 15 glutamate [lysosome] + 7 glutamine [lysosome] + 28 glycine [lysosome] + 10 histidine [lysosome] + 6 isoleucine [lysosome] + 37 leucine [lysosome] + 14 lysine [lysosome] + 14 methionine [lysosome] + 10 phenylalanine [lysosome] + 162 Pi [lysosome] + 26 proline [lysosome] + 25 serine [lysosome] + 10 threonine [lysosome] + 3 tryptophan [lysosome] + 14 tyrosine [lysosome] + 20 valine [lysosome]. (No16), encoded by CTSF.
- 7.716e-07 prot_P14091 [extracellular] + pmet_HMR_5287 [lysosome] -> 162 ADP [lysosome] + 38 alanine [lysosome] + 23 arginine [lysosome] + 5 asparagine [lysosome] + 14 aspartate [lysosome] + 6 cysteine [lysosome] + 15 glutamate [lysosome] + 7 glutamine [lysosome] + 28 glycine [lysosome] + 10 histidine [lysosome] + 6 isoleucine [lysosome] + 37 leucine [lysosome] + 14 lysine [lysosome] + 14 methionine [lysosome] + 10 phenylalanine [lysosome] + 162 Pi [lysosome] + 26 proline [lysosome] + 25 serine [lysosome] + 10 threonine [lysosome] + 3 tryptophan [lysosome] + 14 tyrosine [lysosome] + 20 valine [lysosome]. (No17), encoded by CTSE.
- 7.6313e-07 prot_P43234 [extracellular] + pmet_HMR_5287 [lysosome] -> 162 ADP [lysosome] + 38 alanine [lysosome] + 23 arginine [lysosome] + 5 asparagine [lysosome] + 14 aspartate [lysosome] + 6 cysteine [lysosome] + 15 glutamate [lysosome] + 7 glutamine [lysosome] + 28 glycine [lysosome] + 10 histidine [lysosome] + 6 isoleucine [lysosome] + 37 leucine [lysosome] + 14 lysine [lysosome] + 14 methionine [lysosome] + 10 phenylalanine [lysosome] + 162 Pi [lysosome] + 26 proline [lysosome] + 25 serine [lysosome] + 10 threonine [lysosome] + 3 tryptophan [lysosome] + 14 tyrosine [lysosome] + 20 valine [lysosome]. (No18), encoded by CTSO.
- 175 ATP + glycogenin + 175 H2O -> pmet_HMR_5288 in the cytosol. (arm), encoded by HACD1 or HACD2.
- pmet_HMR_5288 [cytosol] + 6.6138e-11 prot_B0YJ81 [extracellular] -> 175 ADP [cytosol] + 22 alanine [cytosol] + 12 arginine [cytosol] + 12 asparagine [cytosol] + 26 aspartate [cytosol] + 6 cysteine [cytosol] + 15 glutamate [cytosol] + 14 glutamine [cytosol] + 18 glycine [cytosol] + 9 histidine [cytosol] + 12 isoleucine [cytosol] + 39 leucine [cytosol] + 18 lysine [cytosol] + 8 methionine [cytosol] + 20 phenylalanine [cytosol] + 175 Pi [cytosol] + 15 proline [cytosol] + 31 serine [cytosol] + 25 threonine [cytosol] + 7 tryptophan [cytosol] + 13 tyrosine [cytosol] + 28 valine [cytosol]. (No1), encoded by HACD1.
- pmet_HMR_5288 [cytosol] + 6.6138e-11 prot_Q6Y1H2 [extracellular] -> 175 ADP [cytosol] + 22 alanine [cytosol] + 12 arginine [cytosol] + 12 asparagine [cytosol] + 26 aspartate [cytosol] + 6 cysteine [cytosol] + 15 glutamate [cytosol] + 14 glutamine [cytosol] + 18 glycine [cytosol] + 9 histidine [cytosol] + 12 isoleucine [cytosol] + 39 leucine [cytosol] + 18 lysine [cytosol] + 8 methionine [cytosol] + 20 phenylalanine [cytosol] + 175 Pi [cytosol] + 15 proline [cytosol] + 31 serine [cytosol] + 25 threonine [cytosol] + 7 tryptophan [cytosol] + 13 tyrosine [cytosol] + 28 valine [cytosol]. (No2), encoded by HACD2.